One subsystem of SRR9220396.asm1 (Gibbons-Lab/2021_microbiome_course_data), a genome-scale metabolic model of an organism or community that the file does not name: 3 reactions and 1 gene.
The model file names no subsystems; reactions are grouped by the subsystem or pathway that their identifiers have in BiGG, VMH, KEGG or MetaCyc, so a group may be only a fragment of its pathway.

1. 2 succinyl 6 hydroxy 2 4 cyclohexadiene 1 carboxylate synthase, EC 2.2.1.9, 2.5.1.64, 4.1.1.71, 4.1.3.-, 4.2.99.20
   2-Oxoglutarate + H+ + Isochorismate <-> 2-Succinyl-6-hydroxy-2,4-cyclohexadiene-1-carboxylate + CO2 + Pyruvate  (cytosol)

2. AMMQLT8_2
   2-Demethylmenaquinol 8 + S-Adenosyl-L-methionine -> S-Adenosyl-L-homocysteine + 3 H+ + Menaquinone 8  (cytosol)

3. R05611
   All-trans-Heptaprenyl diphosphate + Isopentenyl diphosphate -> All-trans-Octaprenyl diphosphate + Diphosphate  (cytosol)
   Genes: k141_77_17

Subsystem: Ubiquinone and other terpenoid-quinone biosynthesis